Diacylglycerol O-acyltransferase (Diacylglycerol O-acyltransferase 1, DGAT1, UniProt O75907) (part 45 of 91)

Organism: Homo sapiens

Reactions catalysed:
DG(18:3(9Z,12Z,15Z)/18:4(6Z,9Z,12Z,15Z)/0:0) + Eicosapentaenoyl-CoA => TG(18:3(9Z,12Z,15Z)/18:4(6Z,9Z,12Z,15Z)/20:5(5Z,8Z,11Z,14Z,17Z)) + Coenzyme A
DG(18:3(9Z,12Z,15Z)/18:4(6Z,9Z,12Z,15Z)/0:0) + Clupanodonoyl-CoA => TG(18:3(9Z,12Z,15Z)/18:4(6Z,9Z,12Z,15Z)/22:5(7Z,10Z,13Z,16Z,19Z)) + Coenzyme A
DG(18:3(9Z,12Z,15Z)/18:4(6Z,9Z,12Z,15Z)/0:0) + Docosahexaenoyl-CoA => TG(18:3(9Z,12Z,15Z)/18:4(6Z,9Z,12Z,15Z)/22:6(4Z,7Z,10Z,13Z,16Z,19Z)) + Coenzyme A
DG(18:3(9Z,12Z,15Z)/20:4(8Z,11Z,14Z,17Z)/0:0) + α-Linolenoyl-CoA => TG(18:3(9Z,12Z,15Z)/20:4(8Z,11Z,14Z,17Z)/18:3(9Z,12Z,15Z)) + Coenzyme A
DG(18:3(9Z,12Z,15Z)/20:4(8Z,11Z,14Z,17Z)/0:0) + Stearidonoyl-CoA => TG(18:3(9Z,12Z,15Z)/20:4(8Z,11Z,14Z,17Z)/18:4(6Z,9Z,12Z,15Z)) + Coenzyme A
DG(18:3(9Z,12Z,15Z)/20:4(8Z,11Z,14Z,17Z)/0:0) + Eicosatetraenoyl-CoA => TG(18:3(9Z,12Z,15Z)/20:4(8Z,11Z,14Z,17Z)/20:4(8Z,11Z,14Z,17Z)) + Coenzyme A
DG(18:3(9Z,12Z,15Z)/20:4(8Z,11Z,14Z,17Z)/0:0) + Eicosapentaenoyl-CoA => TG(18:3(9Z,12Z,15Z)/20:4(8Z,11Z,14Z,17Z)/20:5(5Z,8Z,11Z,14Z,17Z)) + Coenzyme A
DG(18:3(9Z,12Z,15Z)/20:4(8Z,11Z,14Z,17Z)/0:0) + Clupanodonoyl-CoA => TG(18:3(9Z,12Z,15Z)/20:4(8Z,11Z,14Z,17Z)/22:5(7Z,10Z,13Z,16Z,19Z)) + Coenzyme A
DG(18:3(9Z,12Z,15Z)/20:4(8Z,11Z,14Z,17Z)/0:0) + Docosahexaenoyl-CoA => TG(18:3(9Z,12Z,15Z)/20:4(8Z,11Z,14Z,17Z)/22:6(4Z,7Z,10Z,13Z,16Z,19Z)) + Coenzyme A
DG(18:3(9Z,12Z,15Z)/20:5(5Z,8Z,11Z,14Z,17Z)/0:0) + α-Linolenoyl-CoA => TG(18:3(9Z,12Z,15Z)/20:5(5Z,8Z,11Z,14Z,17Z)/18:3(9Z,12Z,15Z)) + Coenzyme A
DG(18:3(9Z,12Z,15Z)/20:5(5Z,8Z,11Z,14Z,17Z)/0:0) + Stearidonoyl-CoA => TG(18:3(9Z,12Z,15Z)/20:5(5Z,8Z,11Z,14Z,17Z)/18:4(6Z,9Z,12Z,15Z)) + Coenzyme A
DG(18:3(9Z,12Z,15Z)/20:5(5Z,8Z,11Z,14Z,17Z)/0:0) + Eicosatetraenoyl-CoA => TG(18:3(9Z,12Z,15Z)/20:5(5Z,8Z,11Z,14Z,17Z)/20:4(8Z,11Z,14Z,17Z)) + Coenzyme A
DG(18:3(9Z,12Z,15Z)/20:5(5Z,8Z,11Z,14Z,17Z)/0:0) + Eicosapentaenoyl-CoA => TG(18:3(9Z,12Z,15Z)/20:5(5Z,8Z,11Z,14Z,17Z)/20:5(5Z,8Z,11Z,14Z,17Z)) + Coenzyme A
DG(18:3(9Z,12Z,15Z)/20:5(5Z,8Z,11Z,14Z,17Z)/0:0) + Clupanodonoyl-CoA => TG(18:3(9Z,12Z,15Z)/20:5(5Z,8Z,11Z,14Z,17Z)/22:5(7Z,10Z,13Z,16Z,19Z)) + Coenzyme A
DG(18:3(9Z,12Z,15Z)/20:5(5Z,8Z,11Z,14Z,17Z)/0:0) + Docosahexaenoyl-CoA => TG(18:3(9Z,12Z,15Z)/20:5(5Z,8Z,11Z,14Z,17Z)/22:6(4Z,7Z,10Z,13Z,16Z,19Z)) + Coenzyme A
DG(18:3(9Z,12Z,15Z)/22:5(7Z,10Z,13Z,16Z,19Z)/0:0) + α-Linolenoyl-CoA => TG(18:3(9Z,12Z,15Z)/22:5(7Z,10Z,13Z,16Z,19Z)/18:3(9Z,12Z,15Z)) + Coenzyme A
DG(18:3(9Z,12Z,15Z)/22:5(7Z,10Z,13Z,16Z,19Z)/0:0) + Stearidonoyl-CoA => TG(18:3(9Z,12Z,15Z)/22:5(7Z,10Z,13Z,16Z,19Z)/18:4(6Z,9Z,12Z,15Z)) + Coenzyme A
DG(18:3(9Z,12Z,15Z)/22:5(7Z,10Z,13Z,16Z,19Z)/0:0) + Eicosatetraenoyl-CoA => TG(18:3(9Z,12Z,15Z)/22:5(7Z,10Z,13Z,16Z,19Z)/20:4(8Z,11Z,14Z,17Z)) + Coenzyme A
DG(18:3(9Z,12Z,15Z)/22:5(7Z,10Z,13Z,16Z,19Z)/0:0) + Eicosapentaenoyl-CoA => TG(18:3(9Z,12Z,15Z)/22:5(7Z,10Z,13Z,16Z,19Z)/20:5(5Z,8Z,11Z,14Z,17Z)) + Coenzyme A
DG(18:3(9Z,12Z,15Z)/22:5(7Z,10Z,13Z,16Z,19Z)/0:0) + Clupanodonoyl-CoA => TG(18:3(9Z,12Z,15Z)/22:5(7Z,10Z,13Z,16Z,19Z)/22:5(7Z,10Z,13Z,16Z,19Z)) + Coenzyme A
DG(18:3(9Z,12Z,15Z)/22:5(7Z,10Z,13Z,16Z,19Z)/0:0) + Docosahexaenoyl-CoA => TG(18:3(9Z,12Z,15Z)/22:5(7Z,10Z,13Z,16Z,19Z)/22:6(4Z,7Z,10Z,13Z,16Z,19Z)) + Coenzyme A
DG(18:3(9Z,12Z,15Z)/22:6(4Z,7Z,10Z,13Z,16Z,19Z)/0:0) + α-Linolenoyl-CoA => TG(18:3(9Z,12Z,15Z)/22:6(4Z,7Z,10Z,13Z,16Z,19Z)/18:3(9Z,12Z,15Z)) + Coenzyme A
DG(18:3(9Z,12Z,15Z)/22:6(4Z,7Z,10Z,13Z,16Z,19Z)/0:0) + Stearidonoyl-CoA => TG(18:3(9Z,12Z,15Z)/22:6(4Z,7Z,10Z,13Z,16Z,19Z)/18:4(6Z,9Z,12Z,15Z)) + Coenzyme A
DG(18:3(9Z,12Z,15Z)/22:6(4Z,7Z,10Z,13Z,16Z,19Z)/0:0) + Eicosatetraenoyl-CoA => TG(18:3(9Z,12Z,15Z)/22:6(4Z,7Z,10Z,13Z,16Z,19Z)/20:4(8Z,11Z,14Z,17Z)) + Coenzyme A
DG(18:3(9Z,12Z,15Z)/22:6(4Z,7Z,10Z,13Z,16Z,19Z)/0:0) + Eicosapentaenoyl-CoA => TG(18:3(9Z,12Z,15Z)/22:6(4Z,7Z,10Z,13Z,16Z,19Z)/20:5(5Z,8Z,11Z,14Z,17Z)) + Coenzyme A
DG(18:3(9Z,12Z,15Z)/22:6(4Z,7Z,10Z,13Z,16Z,19Z)/0:0) + Clupanodonoyl-CoA => TG(18:3(9Z,12Z,15Z)/22:6(4Z,7Z,10Z,13Z,16Z,19Z)/22:5(7Z,10Z,13Z,16Z,19Z)) + Coenzyme A
DG(18:3(9Z,12Z,15Z)/22:6(4Z,7Z,10Z,13Z,16Z,19Z)/0:0) + Docosahexaenoyl-CoA => TG(18:3(9Z,12Z,15Z)/22:6(4Z,7Z,10Z,13Z,16Z,19Z)/22:6(4Z,7Z,10Z,13Z,16Z,19Z)) + Coenzyme A
DG(18:4(6Z,9Z,12Z,15Z)/14:0/0:0) + Stearidonoyl-CoA => TG(18:4(6Z,9Z,12Z,15Z)/14:0/18:4(6Z,9Z,12Z,15Z)) + Coenzyme A
DG(18:4(6Z,9Z,12Z,15Z)/14:0/0:0) + Eicosatetraenoyl-CoA => TG(18:4(6Z,9Z,12Z,15Z)/14:0/20:4(8Z,11Z,14Z,17Z)) + Coenzyme A
DG(18:4(6Z,9Z,12Z,15Z)/14:0/0:0) + Eicosapentaenoyl-CoA => TG(18:4(6Z,9Z,12Z,15Z)/14:0/20:5(5Z,8Z,11Z,14Z,17Z)) + Coenzyme A
DG(18:4(6Z,9Z,12Z,15Z)/14:0/0:0) + Clupanodonoyl-CoA => TG(18:4(6Z,9Z,12Z,15Z)/14:0/22:5(7Z,10Z,13Z,16Z,19Z)) + Coenzyme A
DG(18:4(6Z,9Z,12Z,15Z)/14:0/0:0) + Docosahexaenoyl-CoA => TG(18:4(6Z,9Z,12Z,15Z)/14:0/22:6(4Z,7Z,10Z,13Z,16Z,19Z)) + Coenzyme A
DG(18:4(6Z,9Z,12Z,15Z)/15:0/0:0) + Stearidonoyl-CoA => TG(18:4(6Z,9Z,12Z,15Z)/15:0/18:4(6Z,9Z,12Z,15Z)) + Coenzyme A
DG(18:4(6Z,9Z,12Z,15Z)/15:0/0:0) + Eicosatetraenoyl-CoA => TG(18:4(6Z,9Z,12Z,15Z)/15:0/20:4(8Z,11Z,14Z,17Z)) + Coenzyme A
DG(18:4(6Z,9Z,12Z,15Z)/15:0/0:0) + Eicosapentaenoyl-CoA => TG(18:4(6Z,9Z,12Z,15Z)/15:0/20:5(5Z,8Z,11Z,14Z,17Z)) + Coenzyme A
DG(18:4(6Z,9Z,12Z,15Z)/15:0/0:0) + Clupanodonoyl-CoA => TG(18:4(6Z,9Z,12Z,15Z)/15:0/22:5(7Z,10Z,13Z,16Z,19Z)) + Coenzyme A
DG(18:4(6Z,9Z,12Z,15Z)/15:0/0:0) + Docosahexaenoyl-CoA => TG(18:4(6Z,9Z,12Z,15Z)/15:0/22:6(4Z,7Z,10Z,13Z,16Z,19Z)) + Coenzyme A
DG(18:4(6Z,9Z,12Z,15Z)/16:0/0:0) + Stearidonoyl-CoA => TG(18:4(6Z,9Z,12Z,15Z)/16:0/18:4(6Z,9Z,12Z,15Z)) + Coenzyme A
DG(18:4(6Z,9Z,12Z,15Z)/16:0/0:0) + Eicosatetraenoyl-CoA => TG(18:4(6Z,9Z,12Z,15Z)/16:0/20:4(8Z,11Z,14Z,17Z)) + Coenzyme A
DG(18:4(6Z,9Z,12Z,15Z)/16:0/0:0) + Eicosapentaenoyl-CoA => TG(18:4(6Z,9Z,12Z,15Z)/16:0/20:5(5Z,8Z,11Z,14Z,17Z)) + Coenzyme A
DG(18:4(6Z,9Z,12Z,15Z)/16:0/0:0) + Clupanodonoyl-CoA => TG(18:4(6Z,9Z,12Z,15Z)/16:0/22:5(7Z,10Z,13Z,16Z,19Z)) + Coenzyme A
DG(18:4(6Z,9Z,12Z,15Z)/16:0/0:0) + Docosahexaenoyl-CoA => TG(18:4(6Z,9Z,12Z,15Z)/16:0/22:6(4Z,7Z,10Z,13Z,16Z,19Z)) + Coenzyme A
DG(18:4(6Z,9Z,12Z,15Z)/18:0/0:0) + Stearidonoyl-CoA => TG(18:4(6Z,9Z,12Z,15Z)/18:0/18:4(6Z,9Z,12Z,15Z)) + Coenzyme A
DG(18:4(6Z,9Z,12Z,15Z)/18:0/0:0) + Eicosatetraenoyl-CoA => TG(18:4(6Z,9Z,12Z,15Z)/18:0/20:4(8Z,11Z,14Z,17Z)) + Coenzyme A
DG(18:4(6Z,9Z,12Z,15Z)/18:0/0:0) + Eicosapentaenoyl-CoA => TG(18:4(6Z,9Z,12Z,15Z)/18:0/20:5(5Z,8Z,11Z,14Z,17Z)) + Coenzyme A
DG(18:4(6Z,9Z,12Z,15Z)/18:0/0:0) + Clupanodonoyl-CoA => TG(18:4(6Z,9Z,12Z,15Z)/18:0/22:5(7Z,10Z,13Z,16Z,19Z)) + Coenzyme A
DG(18:4(6Z,9Z,12Z,15Z)/18:0/0:0) + Docosahexaenoyl-CoA => TG(18:4(6Z,9Z,12Z,15Z)/18:0/22:6(4Z,7Z,10Z,13Z,16Z,19Z)) + Coenzyme A
DG(18:4(6Z,9Z,12Z,15Z)/20:0/0:0) + Stearidonoyl-CoA => TG(18:4(6Z,9Z,12Z,15Z)/20:0/18:4(6Z,9Z,12Z,15Z)) + Coenzyme A
DG(18:4(6Z,9Z,12Z,15Z)/20:0/0:0) + Eicosatetraenoyl-CoA => TG(18:4(6Z,9Z,12Z,15Z)/20:0/20:4(8Z,11Z,14Z,17Z)) + Coenzyme A
DG(18:4(6Z,9Z,12Z,15Z)/20:0/0:0) + Eicosapentaenoyl-CoA => TG(18:4(6Z,9Z,12Z,15Z)/20:0/20:5(5Z,8Z,11Z,14Z,17Z)) + Coenzyme A
DG(18:4(6Z,9Z,12Z,15Z)/20:0/0:0) + Clupanodonoyl-CoA => TG(18:4(6Z,9Z,12Z,15Z)/20:0/22:5(7Z,10Z,13Z,16Z,19Z)) + Coenzyme A
DG(18:4(6Z,9Z,12Z,15Z)/20:0/0:0) + Docosahexaenoyl-CoA => TG(18:4(6Z,9Z,12Z,15Z)/20:0/22:6(4Z,7Z,10Z,13Z,16Z,19Z)) + Coenzyme A
DG(18:4(6Z,9Z,12Z,15Z)/22:0/0:0) + Stearidonoyl-CoA => TG(18:4(6Z,9Z,12Z,15Z)/22:0/18:4(6Z,9Z,12Z,15Z)) + Coenzyme A
DG(18:4(6Z,9Z,12Z,15Z)/22:0/0:0) + Eicosatetraenoyl-CoA => TG(18:4(6Z,9Z,12Z,15Z)/22:0/20:4(8Z,11Z,14Z,17Z)) + Coenzyme A
DG(18:4(6Z,9Z,12Z,15Z)/22:0/0:0) + Eicosapentaenoyl-CoA => TG(18:4(6Z,9Z,12Z,15Z)/22:0/20:5(5Z,8Z,11Z,14Z,17Z)) + Coenzyme A
DG(18:4(6Z,9Z,12Z,15Z)/22:0/0:0) + Clupanodonoyl-CoA => TG(18:4(6Z,9Z,12Z,15Z)/22:0/22:5(7Z,10Z,13Z,16Z,19Z)) + Coenzyme A
DG(18:4(6Z,9Z,12Z,15Z)/22:0/0:0) + Docosahexaenoyl-CoA => TG(18:4(6Z,9Z,12Z,15Z)/22:0/22:6(4Z,7Z,10Z,13Z,16Z,19Z)) + Coenzyme A
DG(18:4(6Z,9Z,12Z,15Z)/24:0/0:0) + Stearidonoyl-CoA => TG(18:4(6Z,9Z,12Z,15Z)/24:0/18:4(6Z,9Z,12Z,15Z)) + Coenzyme A
DG(18:4(6Z,9Z,12Z,15Z)/24:0/0:0) + Eicosatetraenoyl-CoA => TG(18:4(6Z,9Z,12Z,15Z)/24:0/20:4(8Z,11Z,14Z,17Z)) + Coenzyme A
DG(18:4(6Z,9Z,12Z,15Z)/24:0/0:0) + Eicosapentaenoyl-CoA => TG(18:4(6Z,9Z,12Z,15Z)/24:0/20:5(5Z,8Z,11Z,14Z,17Z)) + Coenzyme A
DG(18:4(6Z,9Z,12Z,15Z)/24:0/0:0) + Clupanodonoyl-CoA => TG(18:4(6Z,9Z,12Z,15Z)/24:0/22:5(7Z,10Z,13Z,16Z,19Z)) + Coenzyme A
DG(18:4(6Z,9Z,12Z,15Z)/24:0/0:0) + Docosahexaenoyl-CoA => TG(18:4(6Z,9Z,12Z,15Z)/24:0/22:6(4Z,7Z,10Z,13Z,16Z,19Z)) + Coenzyme A
DG(18:4(6Z,9Z,12Z,15Z)/14:1(9Z)/0:0) + Stearidonoyl-CoA => TG(18:4(6Z,9Z,12Z,15Z)/14:1(9Z)/18:4(6Z,9Z,12Z,15Z)) + Coenzyme A
DG(18:4(6Z,9Z,12Z,15Z)/14:1(9Z)/0:0) + Eicosatetraenoyl-CoA => TG(18:4(6Z,9Z,12Z,15Z)/14:1(9Z)/20:4(8Z,11Z,14Z,17Z)) + Coenzyme A
DG(18:4(6Z,9Z,12Z,15Z)/14:1(9Z)/0:0) + Eicosapentaenoyl-CoA => TG(18:4(6Z,9Z,12Z,15Z)/14:1(9Z)/20:5(5Z,8Z,11Z,14Z,17Z)) + Coenzyme A
DG(18:4(6Z,9Z,12Z,15Z)/14:1(9Z)/0:0) + Clupanodonoyl-CoA => TG(18:4(6Z,9Z,12Z,15Z)/14:1(9Z)/22:5(7Z,10Z,13Z,16Z,19Z)) + Coenzyme A
DG(18:4(6Z,9Z,12Z,15Z)/14:1(9Z)/0:0) + Docosahexaenoyl-CoA => TG(18:4(6Z,9Z,12Z,15Z)/14:1(9Z)/22:6(4Z,7Z,10Z,13Z,16Z,19Z)) + Coenzyme A
DG(18:4(6Z,9Z,12Z,15Z)/16:1(9Z)/0:0) + Stearidonoyl-CoA => TG(18:4(6Z,9Z,12Z,15Z)/16:1(9Z)/18:4(6Z,9Z,12Z,15Z)) + Coenzyme A
DG(18:4(6Z,9Z,12Z,15Z)/16:1(9Z)/0:0) + Eicosatetraenoyl-CoA => TG(18:4(6Z,9Z,12Z,15Z)/16:1(9Z)/20:4(8Z,11Z,14Z,17Z)) + Coenzyme A
DG(18:4(6Z,9Z,12Z,15Z)/16:1(9Z)/0:0) + Eicosapentaenoyl-CoA => TG(18:4(6Z,9Z,12Z,15Z)/16:1(9Z)/20:5(5Z,8Z,11Z,14Z,17Z)) + Coenzyme A
DG(18:4(6Z,9Z,12Z,15Z)/16:1(9Z)/0:0) + Clupanodonoyl-CoA => TG(18:4(6Z,9Z,12Z,15Z)/16:1(9Z)/22:5(7Z,10Z,13Z,16Z,19Z)) + Coenzyme A
DG(18:4(6Z,9Z,12Z,15Z)/16:1(9Z)/0:0) + Docosahexaenoyl-CoA => TG(18:4(6Z,9Z,12Z,15Z)/16:1(9Z)/22:6(4Z,7Z,10Z,13Z,16Z,19Z)) + Coenzyme A
DG(18:4(6Z,9Z,12Z,15Z)/18:1(11Z)/0:0) + Stearidonoyl-CoA => TG(18:4(6Z,9Z,12Z,15Z)/18:1(11Z)/18:4(6Z,9Z,12Z,15Z)) + Coenzyme A
DG(18:4(6Z,9Z,12Z,15Z)/18:1(11Z)/0:0) + Eicosatetraenoyl-CoA => TG(18:4(6Z,9Z,12Z,15Z)/18:1(11Z)/20:4(8Z,11Z,14Z,17Z)) + Coenzyme A
DG(18:4(6Z,9Z,12Z,15Z)/18:1(11Z)/0:0) + Eicosapentaenoyl-CoA => TG(18:4(6Z,9Z,12Z,15Z)/18:1(11Z)/20:5(5Z,8Z,11Z,14Z,17Z)) + Coenzyme A
DG(18:4(6Z,9Z,12Z,15Z)/18:1(11Z)/0:0) + Clupanodonoyl-CoA => TG(18:4(6Z,9Z,12Z,15Z)/18:1(11Z)/22:5(7Z,10Z,13Z,16Z,19Z)) + Coenzyme A
DG(18:4(6Z,9Z,12Z,15Z)/18:1(11Z)/0:0) + Docosahexaenoyl-CoA => TG(18:4(6Z,9Z,12Z,15Z)/18:1(11Z)/22:6(4Z,7Z,10Z,13Z,16Z,19Z)) + Coenzyme A
DG(18:4(6Z,9Z,12Z,15Z)/18:1(9Z)/0:0) + Stearidonoyl-CoA => TG(18:4(6Z,9Z,12Z,15Z)/18:1(9Z)/18:4(6Z,9Z,12Z,15Z)) + Coenzyme A
DG(18:4(6Z,9Z,12Z,15Z)/18:1(9Z)/0:0) + Eicosatetraenoyl-CoA => TG(18:4(6Z,9Z,12Z,15Z)/18:1(9Z)/20:4(8Z,11Z,14Z,17Z)) + Coenzyme A
DG(18:4(6Z,9Z,12Z,15Z)/18:1(9Z)/0:0) + Eicosapentaenoyl-CoA => TG(18:4(6Z,9Z,12Z,15Z)/18:1(9Z)/20:5(5Z,8Z,11Z,14Z,17Z)) + Coenzyme A
DG(18:4(6Z,9Z,12Z,15Z)/18:1(9Z)/0:0) + Clupanodonoyl-CoA => TG(18:4(6Z,9Z,12Z,15Z)/18:1(9Z)/22:5(7Z,10Z,13Z,16Z,19Z)) + Coenzyme A
DG(18:4(6Z,9Z,12Z,15Z)/18:1(9Z)/0:0) + Docosahexaenoyl-CoA => TG(18:4(6Z,9Z,12Z,15Z)/18:1(9Z)/22:6(4Z,7Z,10Z,13Z,16Z,19Z)) + Coenzyme A
DG(18:4(6Z,9Z,12Z,15Z)/20:1(11Z)/0:0) + Stearidonoyl-CoA => TG(18:4(6Z,9Z,12Z,15Z)/20:1(11Z)/18:4(6Z,9Z,12Z,15Z)) + Coenzyme A
DG(18:4(6Z,9Z,12Z,15Z)/20:1(11Z)/0:0) + Eicosatetraenoyl-CoA => TG(18:4(6Z,9Z,12Z,15Z)/20:1(11Z)/20:4(8Z,11Z,14Z,17Z)) + Coenzyme A
DG(18:4(6Z,9Z,12Z,15Z)/20:1(11Z)/0:0) + Eicosapentaenoyl-CoA => TG(18:4(6Z,9Z,12Z,15Z)/20:1(11Z)/20:5(5Z,8Z,11Z,14Z,17Z)) + Coenzyme A
DG(18:4(6Z,9Z,12Z,15Z)/20:1(11Z)/0:0) + Clupanodonoyl-CoA => TG(18:4(6Z,9Z,12Z,15Z)/20:1(11Z)/22:5(7Z,10Z,13Z,16Z,19Z)) + Coenzyme A
DG(18:4(6Z,9Z,12Z,15Z)/20:1(11Z)/0:0) + Docosahexaenoyl-CoA => TG(18:4(6Z,9Z,12Z,15Z)/20:1(11Z)/22:6(4Z,7Z,10Z,13Z,16Z,19Z)) + Coenzyme A
DG(18:4(6Z,9Z,12Z,15Z)/20:3(5Z,8Z,11Z)/0:0) + Stearidonoyl-CoA => TG(18:4(6Z,9Z,12Z,15Z)/20:3(5Z,8Z,11Z)/18:4(6Z,9Z,12Z,15Z)) + Coenzyme A
DG(18:4(6Z,9Z,12Z,15Z)/20:3(5Z,8Z,11Z)/0:0) + Eicosatetraenoyl-CoA => TG(18:4(6Z,9Z,12Z,15Z)/20:3(5Z,8Z,11Z)/20:4(8Z,11Z,14Z,17Z)) + Coenzyme A
DG(18:4(6Z,9Z,12Z,15Z)/20:3(5Z,8Z,11Z)/0:0) + Eicosapentaenoyl-CoA => TG(18:4(6Z,9Z,12Z,15Z)/20:3(5Z,8Z,11Z)/20:5(5Z,8Z,11Z,14Z,17Z)) + Coenzyme A
DG(18:4(6Z,9Z,12Z,15Z)/20:3(5Z,8Z,11Z)/0:0) + Clupanodonoyl-CoA => TG(18:4(6Z,9Z,12Z,15Z)/20:3(5Z,8Z,11Z)/22:5(7Z,10Z,13Z,16Z,19Z)) + Coenzyme A
DG(18:4(6Z,9Z,12Z,15Z)/20:3(5Z,8Z,11Z)/0:0) + Docosahexaenoyl-CoA => TG(18:4(6Z,9Z,12Z,15Z)/20:3(5Z,8Z,11Z)/22:6(4Z,7Z,10Z,13Z,16Z,19Z)) + Coenzyme A
DG(18:4(6Z,9Z,12Z,15Z)/22:1(13Z)/0:0) + Stearidonoyl-CoA => TG(18:4(6Z,9Z,12Z,15Z)/22:1(13Z)/18:4(6Z,9Z,12Z,15Z)) + Coenzyme A
DG(18:4(6Z,9Z,12Z,15Z)/22:1(13Z)/0:0) + Eicosatetraenoyl-CoA => TG(18:4(6Z,9Z,12Z,15Z)/22:1(13Z)/20:4(8Z,11Z,14Z,17Z)) + Coenzyme A
DG(18:4(6Z,9Z,12Z,15Z)/22:1(13Z)/0:0) + Eicosapentaenoyl-CoA => TG(18:4(6Z,9Z,12Z,15Z)/22:1(13Z)/20:5(5Z,8Z,11Z,14Z,17Z)) + Coenzyme A
DG(18:4(6Z,9Z,12Z,15Z)/22:1(13Z)/0:0) + Clupanodonoyl-CoA => TG(18:4(6Z,9Z,12Z,15Z)/22:1(13Z)/22:5(7Z,10Z,13Z,16Z,19Z)) + Coenzyme A
DG(18:4(6Z,9Z,12Z,15Z)/22:1(13Z)/0:0) + Docosahexaenoyl-CoA => TG(18:4(6Z,9Z,12Z,15Z)/22:1(13Z)/22:6(4Z,7Z,10Z,13Z,16Z,19Z)) + Coenzyme A
DG(18:4(6Z,9Z,12Z,15Z)/24:1(15Z)/0:0) + Stearidonoyl-CoA => TG(18:4(6Z,9Z,12Z,15Z)/24:1(15Z)/18:4(6Z,9Z,12Z,15Z)) + Coenzyme A
DG(18:4(6Z,9Z,12Z,15Z)/24:1(15Z)/0:0) + Eicosatetraenoyl-CoA => TG(18:4(6Z,9Z,12Z,15Z)/24:1(15Z)/20:4(8Z,11Z,14Z,17Z)) + Coenzyme A
DG(18:4(6Z,9Z,12Z,15Z)/24:1(15Z)/0:0) + Eicosapentaenoyl-CoA => TG(18:4(6Z,9Z,12Z,15Z)/24:1(15Z)/20:5(5Z,8Z,11Z,14Z,17Z)) + Coenzyme A
DG(18:4(6Z,9Z,12Z,15Z)/24:1(15Z)/0:0) + Clupanodonoyl-CoA => TG(18:4(6Z,9Z,12Z,15Z)/24:1(15Z)/22:5(7Z,10Z,13Z,16Z,19Z)) + Coenzyme A
DG(18:4(6Z,9Z,12Z,15Z)/24:1(15Z)/0:0) + Docosahexaenoyl-CoA => TG(18:4(6Z,9Z,12Z,15Z)/24:1(15Z)/22:6(4Z,7Z,10Z,13Z,16Z,19Z)) + Coenzyme A
DG(18:4(6Z,9Z,12Z,15Z)/18:2(9Z,12Z)/0:0) + Stearidonoyl-CoA => TG(18:4(6Z,9Z,12Z,15Z)/18:2(9Z,12Z)/18:4(6Z,9Z,12Z,15Z)) + Coenzyme A
DG(18:4(6Z,9Z,12Z,15Z)/18:2(9Z,12Z)/0:0) + Eicosatetraenoyl-CoA => TG(18:4(6Z,9Z,12Z,15Z)/18:2(9Z,12Z)/20:4(8Z,11Z,14Z,17Z)) + Coenzyme A
DG(18:4(6Z,9Z,12Z,15Z)/18:2(9Z,12Z)/0:0) + Eicosapentaenoyl-CoA => TG(18:4(6Z,9Z,12Z,15Z)/18:2(9Z,12Z)/20:5(5Z,8Z,11Z,14Z,17Z)) + Coenzyme A
DG(18:4(6Z,9Z,12Z,15Z)/18:2(9Z,12Z)/0:0) + Clupanodonoyl-CoA => TG(18:4(6Z,9Z,12Z,15Z)/18:2(9Z,12Z)/22:5(7Z,10Z,13Z,16Z,19Z)) + Coenzyme A
DG(18:4(6Z,9Z,12Z,15Z)/18:2(9Z,12Z)/0:0) + Docosahexaenoyl-CoA => TG(18:4(6Z,9Z,12Z,15Z)/18:2(9Z,12Z)/22:6(4Z,7Z,10Z,13Z,16Z,19Z)) + Coenzyme A
DG(18:4(6Z,9Z,12Z,15Z)/18:3(6Z,9Z,12Z)/0:0) + Stearidonoyl-CoA => TG(18:4(6Z,9Z,12Z,15Z)/18:3(6Z,9Z,12Z)/18:4(6Z,9Z,12Z,15Z)) + Coenzyme A
DG(18:4(6Z,9Z,12Z,15Z)/18:3(6Z,9Z,12Z)/0:0) + Eicosatetraenoyl-CoA => TG(18:4(6Z,9Z,12Z,15Z)/18:3(6Z,9Z,12Z)/20:4(8Z,11Z,14Z,17Z)) + Coenzyme A
DG(18:4(6Z,9Z,12Z,15Z)/18:3(6Z,9Z,12Z)/0:0) + Eicosapentaenoyl-CoA => TG(18:4(6Z,9Z,12Z,15Z)/18:3(6Z,9Z,12Z)/20:5(5Z,8Z,11Z,14Z,17Z)) + Coenzyme A
DG(18:4(6Z,9Z,12Z,15Z)/18:3(6Z,9Z,12Z)/0:0) + Clupanodonoyl-CoA => TG(18:4(6Z,9Z,12Z,15Z)/18:3(6Z,9Z,12Z)/22:5(7Z,10Z,13Z,16Z,19Z)) + Coenzyme A
DG(18:4(6Z,9Z,12Z,15Z)/18:3(6Z,9Z,12Z)/0:0) + Docosahexaenoyl-CoA => TG(18:4(6Z,9Z,12Z,15Z)/18:3(6Z,9Z,12Z)/22:6(4Z,7Z,10Z,13Z,16Z,19Z)) + Coenzyme A
DG(18:4(6Z,9Z,12Z,15Z)/20:4(5Z,8Z,11Z,14Z)/0:0) + Stearidonoyl-CoA => TG(18:4(6Z,9Z,12Z,15Z)/20:4(5Z,8Z,11Z,14Z)/18:4(6Z,9Z,12Z,15Z)) + Coenzyme A
DG(18:4(6Z,9Z,12Z,15Z)/20:4(5Z,8Z,11Z,14Z)/0:0) + Eicosatetraenoyl-CoA => TG(18:4(6Z,9Z,12Z,15Z)/20:4(5Z,8Z,11Z,14Z)/20:4(8Z,11Z,14Z,17Z)) + Coenzyme A
DG(18:4(6Z,9Z,12Z,15Z)/20:4(5Z,8Z,11Z,14Z)/0:0) + Eicosapentaenoyl-CoA => TG(18:4(6Z,9Z,12Z,15Z)/20:4(5Z,8Z,11Z,14Z)/20:5(5Z,8Z,11Z,14Z,17Z)) + Coenzyme A
DG(18:4(6Z,9Z,12Z,15Z)/20:4(5Z,8Z,11Z,14Z)/0:0) + Clupanodonoyl-CoA => TG(18:4(6Z,9Z,12Z,15Z)/20:4(5Z,8Z,11Z,14Z)/22:5(7Z,10Z,13Z,16Z,19Z)) + Coenzyme A
DG(18:4(6Z,9Z,12Z,15Z)/20:4(5Z,8Z,11Z,14Z)/0:0) + Docosahexaenoyl-CoA => TG(18:4(6Z,9Z,12Z,15Z)/20:4(5Z,8Z,11Z,14Z)/22:6(4Z,7Z,10Z,13Z,16Z,19Z)) + Coenzyme A
DG(18:4(6Z,9Z,12Z,15Z)/22:2(13Z,16Z)/0:0) + Stearidonoyl-CoA => TG(18:4(6Z,9Z,12Z,15Z)/22:2(13Z,16Z)/18:4(6Z,9Z,12Z,15Z)) + Coenzyme A
DG(18:4(6Z,9Z,12Z,15Z)/22:2(13Z,16Z)/0:0) + Eicosatetraenoyl-CoA => TG(18:4(6Z,9Z,12Z,15Z)/22:2(13Z,16Z)/20:4(8Z,11Z,14Z,17Z)) + Coenzyme A
DG(18:4(6Z,9Z,12Z,15Z)/22:2(13Z,16Z)/0:0) + Eicosapentaenoyl-CoA => TG(18:4(6Z,9Z,12Z,15Z)/22:2(13Z,16Z)/20:5(5Z,8Z,11Z,14Z,17Z)) + Coenzyme A
DG(18:4(6Z,9Z,12Z,15Z)/22:2(13Z,16Z)/0:0) + Clupanodonoyl-CoA => TG(18:4(6Z,9Z,12Z,15Z)/22:2(13Z,16Z)/22:5(7Z,10Z,13Z,16Z,19Z)) + Coenzyme A
DG(18:4(6Z,9Z,12Z,15Z)/22:2(13Z,16Z)/0:0) + Docosahexaenoyl-CoA => TG(18:4(6Z,9Z,12Z,15Z)/22:2(13Z,16Z)/22:6(4Z,7Z,10Z,13Z,16Z,19Z)) + Coenzyme A
DG(18:4(6Z,9Z,12Z,15Z)/22:4(7Z,10Z,13Z,16Z)/0:0) + Stearidonoyl-CoA => TG(18:4(6Z,9Z,12Z,15Z)/22:4(7Z,10Z,13Z,16Z)/18:4(6Z,9Z,12Z,15Z)) + Coenzyme A
DG(18:4(6Z,9Z,12Z,15Z)/22:4(7Z,10Z,13Z,16Z)/0:0) + Eicosatetraenoyl-CoA => TG(18:4(6Z,9Z,12Z,15Z)/22:4(7Z,10Z,13Z,16Z)/20:4(8Z,11Z,14Z,17Z)) + Coenzyme A
DG(18:4(6Z,9Z,12Z,15Z)/22:4(7Z,10Z,13Z,16Z)/0:0) + Eicosapentaenoyl-CoA => TG(18:4(6Z,9Z,12Z,15Z)/22:4(7Z,10Z,13Z,16Z)/20:5(5Z,8Z,11Z,14Z,17Z)) + Coenzyme A
DG(18:4(6Z,9Z,12Z,15Z)/22:4(7Z,10Z,13Z,16Z)/0:0) + Clupanodonoyl-CoA => TG(18:4(6Z,9Z,12Z,15Z)/22:4(7Z,10Z,13Z,16Z)/22:5(7Z,10Z,13Z,16Z,19Z)) + Coenzyme A
DG(18:4(6Z,9Z,12Z,15Z)/22:4(7Z,10Z,13Z,16Z)/0:0) + Docosahexaenoyl-CoA => TG(18:4(6Z,9Z,12Z,15Z)/22:4(7Z,10Z,13Z,16Z)/22:6(4Z,7Z,10Z,13Z,16Z,19Z)) + Coenzyme A
DG(18:4(6Z,9Z,12Z,15Z)/22:5(4Z,7Z,10Z,13Z,16Z)/0:0) + Stearidonoyl-CoA => TG(18:4(6Z,9Z,12Z,15Z)/22:5(4Z,7Z,10Z,13Z,16Z)/18:4(6Z,9Z,12Z,15Z)) + Coenzyme A
DG(18:4(6Z,9Z,12Z,15Z)/22:5(4Z,7Z,10Z,13Z,16Z)/0:0) + Eicosatetraenoyl-CoA => TG(18:4(6Z,9Z,12Z,15Z)/22:5(4Z,7Z,10Z,13Z,16Z)/20:4(8Z,11Z,14Z,17Z)) + Coenzyme A
DG(18:4(6Z,9Z,12Z,15Z)/22:5(4Z,7Z,10Z,13Z,16Z)/0:0) + Eicosapentaenoyl-CoA => TG(18:4(6Z,9Z,12Z,15Z)/22:5(4Z,7Z,10Z,13Z,16Z)/20:5(5Z,8Z,11Z,14Z,17Z)) + Coenzyme A
DG(18:4(6Z,9Z,12Z,15Z)/22:5(4Z,7Z,10Z,13Z,16Z)/0:0) + Clupanodonoyl-CoA => TG(18:4(6Z,9Z,12Z,15Z)/22:5(4Z,7Z,10Z,13Z,16Z)/22:5(7Z,10Z,13Z,16Z,19Z)) + Coenzyme A
DG(18:4(6Z,9Z,12Z,15Z)/22:5(4Z,7Z,10Z,13Z,16Z)/0:0) + Docosahexaenoyl-CoA => TG(18:4(6Z,9Z,12Z,15Z)/22:5(4Z,7Z,10Z,13Z,16Z)/22:6(4Z,7Z,10Z,13Z,16Z,19Z)) + Coenzyme A
DG(18:4(6Z,9Z,12Z,15Z)/18:3(9Z,12Z,15Z)/0:0) + Stearidonoyl-CoA => TG(18:4(6Z,9Z,12Z,15Z)/18:3(9Z,12Z,15Z)/18:4(6Z,9Z,12Z,15Z)) + Coenzyme A
DG(18:4(6Z,9Z,12Z,15Z)/18:3(9Z,12Z,15Z)/0:0) + Eicosatetraenoyl-CoA => TG(18:4(6Z,9Z,12Z,15Z)/18:3(9Z,12Z,15Z)/20:4(8Z,11Z,14Z,17Z)) + Coenzyme A
DG(18:4(6Z,9Z,12Z,15Z)/18:3(9Z,12Z,15Z)/0:0) + Eicosapentaenoyl-CoA => TG(18:4(6Z,9Z,12Z,15Z)/18:3(9Z,12Z,15Z)/20:5(5Z,8Z,11Z,14Z,17Z)) + Coenzyme A
DG(18:4(6Z,9Z,12Z,15Z)/18:3(9Z,12Z,15Z)/0:0) + Clupanodonoyl-CoA => TG(18:4(6Z,9Z,12Z,15Z)/18:3(9Z,12Z,15Z)/22:5(7Z,10Z,13Z,16Z,19Z)) + Coenzyme A
DG(18:4(6Z,9Z,12Z,15Z)/18:3(9Z,12Z,15Z)/0:0) + Docosahexaenoyl-CoA => TG(18:4(6Z,9Z,12Z,15Z)/18:3(9Z,12Z,15Z)/22:6(4Z,7Z,10Z,13Z,16Z,19Z)) + Coenzyme A
DG(18:4(6Z,9Z,12Z,15Z)/18:4(6Z,9Z,12Z,15Z)/0:0) + Stearidonoyl-CoA => TG(18:4(6Z,9Z,12Z,15Z)/18:4(6Z,9Z,12Z,15Z)/18:4(6Z,9Z,12Z,15Z)) + Coenzyme A
DG(18:4(6Z,9Z,12Z,15Z)/18:4(6Z,9Z,12Z,15Z)/0:0) + Eicosatetraenoyl-CoA => TG(18:4(6Z,9Z,12Z,15Z)/18:4(6Z,9Z,12Z,15Z)/20:4(8Z,11Z,14Z,17Z)) + Coenzyme A
DG(18:4(6Z,9Z,12Z,15Z)/18:4(6Z,9Z,12Z,15Z)/0:0) + Eicosapentaenoyl-CoA => TG(18:4(6Z,9Z,12Z,15Z)/18:4(6Z,9Z,12Z,15Z)/20:5(5Z,8Z,11Z,14Z,17Z)) + Coenzyme A
DG(18:4(6Z,9Z,12Z,15Z)/18:4(6Z,9Z,12Z,15Z)/0:0) + Clupanodonoyl-CoA => TG(18:4(6Z,9Z,12Z,15Z)/18:4(6Z,9Z,12Z,15Z)/22:5(7Z,10Z,13Z,16Z,19Z)) + Coenzyme A
DG(18:4(6Z,9Z,12Z,15Z)/18:4(6Z,9Z,12Z,15Z)/0:0) + Docosahexaenoyl-CoA => TG(18:4(6Z,9Z,12Z,15Z)/18:4(6Z,9Z,12Z,15Z)/22:6(4Z,7Z,10Z,13Z,16Z,19Z)) + Coenzyme A
DG(18:4(6Z,9Z,12Z,15Z)/20:4(8Z,11Z,14Z,17Z)/0:0) + Stearidonoyl-CoA => TG(18:4(6Z,9Z,12Z,15Z)/20:4(8Z,11Z,14Z,17Z)/18:4(6Z,9Z,12Z,15Z)) + Coenzyme A
DG(18:4(6Z,9Z,12Z,15Z)/20:4(8Z,11Z,14Z,17Z)/0:0) + Eicosatetraenoyl-CoA => TG(18:4(6Z,9Z,12Z,15Z)/20:4(8Z,11Z,14Z,17Z)/20:4(8Z,11Z,14Z,17Z)) + Coenzyme A
DG(18:4(6Z,9Z,12Z,15Z)/20:4(8Z,11Z,14Z,17Z)/0:0) + Eicosapentaenoyl-CoA => TG(18:4(6Z,9Z,12Z,15Z)/20:4(8Z,11Z,14Z,17Z)/20:5(5Z,8Z,11Z,14Z,17Z)) + Coenzyme A
DG(18:4(6Z,9Z,12Z,15Z)/20:4(8Z,11Z,14Z,17Z)/0:0) + Clupanodonoyl-CoA => TG(18:4(6Z,9Z,12Z,15Z)/20:4(8Z,11Z,14Z,17Z)/22:5(7Z,10Z,13Z,16Z,19Z)) + Coenzyme A
DG(18:4(6Z,9Z,12Z,15Z)/20:4(8Z,11Z,14Z,17Z)/0:0) + Docosahexaenoyl-CoA => TG(18:4(6Z,9Z,12Z,15Z)/20:4(8Z,11Z,14Z,17Z)/22:6(4Z,7Z,10Z,13Z,16Z,19Z)) + Coenzyme A
DG(18:4(6Z,9Z,12Z,15Z)/20:5(5Z,8Z,11Z,14Z,17Z)/0:0) + Stearidonoyl-CoA => TG(18:4(6Z,9Z,12Z,15Z)/20:5(5Z,8Z,11Z,14Z,17Z)/18:4(6Z,9Z,12Z,15Z)) + Coenzyme A
DG(18:4(6Z,9Z,12Z,15Z)/20:5(5Z,8Z,11Z,14Z,17Z)/0:0) + Eicosatetraenoyl-CoA => TG(18:4(6Z,9Z,12Z,15Z)/20:5(5Z,8Z,11Z,14Z,17Z)/20:4(8Z,11Z,14Z,17Z)) + Coenzyme A
DG(18:4(6Z,9Z,12Z,15Z)/20:5(5Z,8Z,11Z,14Z,17Z)/0:0) + Eicosapentaenoyl-CoA => TG(18:4(6Z,9Z,12Z,15Z)/20:5(5Z,8Z,11Z,14Z,17Z)/20:5(5Z,8Z,11Z,14Z,17Z)) + Coenzyme A
DG(18:4(6Z,9Z,12Z,15Z)/20:5(5Z,8Z,11Z,14Z,17Z)/0:0) + Clupanodonoyl-CoA => TG(18:4(6Z,9Z,12Z,15Z)/20:5(5Z,8Z,11Z,14Z,17Z)/22:5(7Z,10Z,13Z,16Z,19Z)) + Coenzyme A
DG(18:4(6Z,9Z,12Z,15Z)/20:5(5Z,8Z,11Z,14Z,17Z)/0:0) + Docosahexaenoyl-CoA => TG(18:4(6Z,9Z,12Z,15Z)/20:5(5Z,8Z,11Z,14Z,17Z)/22:6(4Z,7Z,10Z,13Z,16Z,19Z)) + Coenzyme A
DG(18:4(6Z,9Z,12Z,15Z)/22:5(7Z,10Z,13Z,16Z,19Z)/0:0) + Stearidonoyl-CoA => TG(18:4(6Z,9Z,12Z,15Z)/22:5(7Z,10Z,13Z,16Z,19Z)/18:4(6Z,9Z,12Z,15Z)) + Coenzyme A
DG(18:4(6Z,9Z,12Z,15Z)/22:5(7Z,10Z,13Z,16Z,19Z)/0:0) + Eicosatetraenoyl-CoA => TG(18:4(6Z,9Z,12Z,15Z)/22:5(7Z,10Z,13Z,16Z,19Z)/20:4(8Z,11Z,14Z,17Z)) + Coenzyme A
DG(18:4(6Z,9Z,12Z,15Z)/22:5(7Z,10Z,13Z,16Z,19Z)/0:0) + Eicosapentaenoyl-CoA => TG(18:4(6Z,9Z,12Z,15Z)/22:5(7Z,10Z,13Z,16Z,19Z)/20:5(5Z,8Z,11Z,14Z,17Z)) + Coenzyme A
DG(18:4(6Z,9Z,12Z,15Z)/22:5(7Z,10Z,13Z,16Z,19Z)/0:0) + Clupanodonoyl-CoA => TG(18:4(6Z,9Z,12Z,15Z)/22:5(7Z,10Z,13Z,16Z,19Z)/22:5(7Z,10Z,13Z,16Z,19Z)) + Coenzyme A
DG(18:4(6Z,9Z,12Z,15Z)/22:5(7Z,10Z,13Z,16Z,19Z)/0:0) + Docosahexaenoyl-CoA => TG(18:4(6Z,9Z,12Z,15Z)/22:5(7Z,10Z,13Z,16Z,19Z)/22:6(4Z,7Z,10Z,13Z,16Z,19Z)) + Coenzyme A
DG(18:4(6Z,9Z,12Z,15Z)/22:6(4Z,7Z,10Z,13Z,16Z,19Z)/0:0) + Stearidonoyl-CoA => TG(18:4(6Z,9Z,12Z,15Z)/22:6(4Z,7Z,10Z,13Z,16Z,19Z)/18:4(6Z,9Z,12Z,15Z)) + Coenzyme A
DG(18:4(6Z,9Z,12Z,15Z)/22:6(4Z,7Z,10Z,13Z,16Z,19Z)/0:0) + Eicosatetraenoyl-CoA => TG(18:4(6Z,9Z,12Z,15Z)/22:6(4Z,7Z,10Z,13Z,16Z,19Z)/20:4(8Z,11Z,14Z,17Z)) + Coenzyme A
DG(18:4(6Z,9Z,12Z,15Z)/22:6(4Z,7Z,10Z,13Z,16Z,19Z)/0:0) + Eicosapentaenoyl-CoA => TG(18:4(6Z,9Z,12Z,15Z)/22:6(4Z,7Z,10Z,13Z,16Z,19Z)/20:5(5Z,8Z,11Z,14Z,17Z)) + Coenzyme A
DG(18:4(6Z,9Z,12Z,15Z)/22:6(4Z,7Z,10Z,13Z,16Z,19Z)/0:0) + Clupanodonoyl-CoA => TG(18:4(6Z,9Z,12Z,15Z)/22:6(4Z,7Z,10Z,13Z,16Z,19Z)/22:5(7Z,10Z,13Z,16Z,19Z)) + Coenzyme A
DG(18:4(6Z,9Z,12Z,15Z)/22:6(4Z,7Z,10Z,13Z,16Z,19Z)/0:0) + Docosahexaenoyl-CoA => TG(18:4(6Z,9Z,12Z,15Z)/22:6(4Z,7Z,10Z,13Z,16Z,19Z)/22:6(4Z,7Z,10Z,13Z,16Z,19Z)) + Coenzyme A
DG(20:4(8Z,11Z,14Z,17Z)/14:0/0:0) + Eicosatetraenoyl-CoA => TG(20:4(8Z,11Z,14Z,17Z)/14:0/20:4(8Z,11Z,14Z,17Z)) + Coenzyme A
DG(20:4(8Z,11Z,14Z,17Z)/14:0/0:0) + Eicosapentaenoyl-CoA => TG(20:4(8Z,11Z,14Z,17Z)/14:0/20:5(5Z,8Z,11Z,14Z,17Z)) + Coenzyme A
DG(20:4(8Z,11Z,14Z,17Z)/14:0/0:0) + Clupanodonoyl-CoA => TG(20:4(8Z,11Z,14Z,17Z)/14:0/22:5(7Z,10Z,13Z,16Z,19Z)) + Coenzyme A
DG(20:4(8Z,11Z,14Z,17Z)/14:0/0:0) + Docosahexaenoyl-CoA => TG(20:4(8Z,11Z,14Z,17Z)/14:0/22:6(4Z,7Z,10Z,13Z,16Z,19Z)) + Coenzyme A
DG(20:4(8Z,11Z,14Z,17Z)/15:0/0:0) + Eicosatetraenoyl-CoA => TG(20:4(8Z,11Z,14Z,17Z)/15:0/20:4(8Z,11Z,14Z,17Z)) + Coenzyme A
DG(20:4(8Z,11Z,14Z,17Z)/15:0/0:0) + Eicosapentaenoyl-CoA => TG(20:4(8Z,11Z,14Z,17Z)/15:0/20:5(5Z,8Z,11Z,14Z,17Z)) + Coenzyme A
DG(20:4(8Z,11Z,14Z,17Z)/15:0/0:0) + Clupanodonoyl-CoA => TG(20:4(8Z,11Z,14Z,17Z)/15:0/22:5(7Z,10Z,13Z,16Z,19Z)) + Coenzyme A
DG(20:4(8Z,11Z,14Z,17Z)/15:0/0:0) + Docosahexaenoyl-CoA => TG(20:4(8Z,11Z,14Z,17Z)/15:0/22:6(4Z,7Z,10Z,13Z,16Z,19Z)) + Coenzyme A
DG(20:4(8Z,11Z,14Z,17Z)/16:0/0:0) + Eicosatetraenoyl-CoA => TG(20:4(8Z,11Z,14Z,17Z)/16:0/20:4(8Z,11Z,14Z,17Z)) + Coenzyme A